One subsystem of Path2Models BMID000000141119, a genome-scale metabolic model of Geobacillus sp. (strain Y412MC52): 1 reaction and 1 gene.
The model assigns no subsystems; reactions are grouped by the KEGG pathway of their KEGG reaction, so a group may be only a fragment of its pathway. Arrows are two-way because the pipeline did not curate directions.

1. acetyl-CoA:demethylphosphinothricin N-acetyltransferase, EC 2.3.1.-
   H(+) + CoA + N-acetyl demethylphosphinothricin <-> acetyl-CoA(4-) + demethyl-phosphinothricin  (intracellular)
   Genes: GYMC52_3021
   KEGG R08871

Subsystem: Phosphonate and phosphinate metabolism